Phosphatidylethanolamine Biosynthesis PE(18:0/22:5(4Z,7Z,10Z,13Z,16Z)) (SMP0071439, PW072455)

Organism: Mus musculus
Category: Metabolite Pathway / Metabolic
Propagated by homology from PW016096

Description:
Phosphatidylethanolamines (PE) are a class of phospholipids that incorporate a phosphoric acid headgroup into a diacylglycerol backbone. They are the second most abundant phospholipid in eukaryotic cell membranes, and contrary to phosphatidylcholine, it is concentrated with phosphatidylserine in the cell membrane's inner leaflet. In the visualization, all enzymes that are dark green in colour are membrane-localized. The first pathway synthesizes phosphatidylethanolamine from ethanolamine via the Kennedy pathway. First, the cytosol-localized enzyme choline/ethanolamine kinase catalyzes the conversion of choline into phosphocholine. Second, choline-phosphate cytidylyltransferase, localized to the endoplasmic reticulum membrane, catalyzes the conversion of phosphocholine to CDP-choline. Last, choline/ethanolaminephosphotransferase catalyzes phosphatidylcholine biosynthesis from CDP-choline. It requires either magnesium or manganese ions as cofactors. Phosphatidylethanolamine is also synthesized from phosphatidylserine at the mitochondrial inner membrane by phosphatidylserine decarboxylase. Phosphatidylserine, itself, is synthesized using a base-exchange reaction with phosphatidylcholine. This reaction is catalyzed by phosphatidylserine synthase which is located in the endoplasmic reticulum membrane.

Proteins:
Phosphatidylserine synthase 1 (Ptdss1, Q99LH2); Ethanolamine-phosphate cytidylyltransferase (Pcyt2, Q922E4); Choline kinase alpha (Chka, O54804); Choline/ethanolaminephosphotransferase 1 (Cept1, Q8BGS7); Phosphatidylserine decarboxylase proenzyme, mitochondrial (Pisd, Q8BSF4)

Metabolites:
Adenosine diphosphate; Adenosine triphosphate; CDP-Ethanolamine; Carbon dioxide; Choline; Cytidine monophosphate; Cytidine triphosphate; DG(18:0/22:5(4Z,7Z,10Z,13Z,16Z)/0:0); Ethanolamine; Hydrogen Ion; L-Serine; O-Phosphoethanolamine; PC(18:0/22:5(4Z,7Z,10Z,13Z,16Z)); PE(18:0/22:5(4Z,7Z,10Z,13Z,16Z)); PS(18:0/22:5(4Z,7Z,10Z,13Z,16Z)); Pyrophosphate

Reactions and transport:
1. PC(18:0/22:5(4Z,7Z,10Z,13Z,16Z)) + L-Serine => PS(18:0/22:5(4Z,7Z,10Z,13Z,16Z)) + Choline; catalyst: Phosphatidylserine synthase 1 (Ptdss1); EC 2.7.8.-
2. Transport: PS(18:0/22:5(4Z,7Z,10Z,13Z,16Z)) [Endoplasmic Reticulum Membrane] => PS(18:0/22:5(4Z,7Z,10Z,13Z,16Z)) [Mitochondrial Inner Membrane]
3. PS(18:0/22:5(4Z,7Z,10Z,13Z,16Z)) => PE(18:0/22:5(4Z,7Z,10Z,13Z,16Z)) + Carbon dioxide; catalyst: Phosphatidylserine decarboxylase proenzyme, mitochondrial (Pisd)
4. Transport: PE(18:0/22:5(4Z,7Z,10Z,13Z,16Z)) [Endoplasmic Reticulum Membrane] => PE(18:0/22:5(4Z,7Z,10Z,13Z,16Z)) [Mitochondrial Inner Membrane]
5. Ethanolamine + Adenosine triphosphate => Adenosine diphosphate + Hydrogen Ion + O-Phosphoethanolamine; catalyst: Choline kinase alpha (Chka); EC 2.7.1.82
6. Cytidine triphosphate + O-Phosphoethanolamine => CDP-Ethanolamine + Pyrophosphate; catalyst: Ethanolamine-phosphate cytidylyltransferase (Pcyt2); EC 2.7.7.14
7. CDP-Ethanolamine + DG(18:0/22:5(4Z,7Z,10Z,13Z,16Z)/0:0) => Cytidine monophosphate + PE(18:0/22:5(4Z,7Z,10Z,13Z,16Z)); catalyst: Choline/ethanolaminephosphotransferase 1 (Cept1)

Linked pathways:
Phosphatidylcholine Biosynthesis via PC(18:0/22:5(4Z,7Z,10Z,13Z,16Z))

References:
PMID 19468303, PMID 15489334, PMID 15161093, PMID 21183079, PMID 10432300, PMID 16141072, PMID 6862014